all_models_refined (auz107/DS_Lab): Lysine degradation
Organism: Zea mays
10 reactions and 17 genes.
The model file names no subsystems; reactions are grouped by the subsystem or pathway that their identifiers have in BiGG, VMH, KEGG or MetaCyc, so a group may be only a fragment of its pathway.

- NAD+ + Butanoyl-CoA <-> H+ + NADH + Crotonoyl-CoA in the cytosol. Butanoyl-CoA:(acceptor) 2,3-oxidoreductase; Butanoyl-CoA:NAD+ trans-2-oxidoreductase, encoded by LOC100272666 [GRMZM2G012391].
- H+ + Enzyme N6-(lipoyl)lysine + 2-Oxoadipate -> CO2 + [Dihydrolipoyllysine-residue succinyltransferase] in the cytosol. 2-Oxoadipate:lipoamde 2-oxidoreductase(decarboxylating and acceptor-succinylating), encoded by LOC103643901 [GRMZM2G155323].
- Glutaryl-CoA + Enzyme N6-(dihydrolipoyl)lysine <-> CoA + [Dihydrolipoyllysine-residue succinyltransferase] in the cytosol. Glutaryl-CoA:dihydrolipoamide S-succinyltransferase, encoded by LOC100191875 [GRMZM2G112728] or LOC100285808 [GRMZM2G097283] or LOC100191875 [GRMZM2G112728] or LOC100192579 [GRMZM2G033219] or LOC100274057 [GRMZM2G178859].
- Oxygen + L-Pipecolate <-> H+ + H2O2 + (S)-2,3,4,5-Tetrahydropyridine-2-carboxylate in the cytosol. L-Pipecolate:oxygen 1,6-oxidoreductase, encoded by LOC732800 [GRMZM2G165390].
- H2O + NAD+ + N6-(L-1,3-Dicarboxypropyl)-L-lysine <-> H+ + NADH + L-Glutamate + L-2-Aminoadipate 6-semialdehyde in the cytosol. N6-(L-1,3-Dicarboxypropyl)-L-lysine:NAD+ oxidoreductase; N6-(L-1,3-Dicarboxypropyl)-L-lysine:NAD+ oxidoreductase (L-glutamate-forming), encoded by LOC542558 [GRMZM2G168143] or LOC542713 [GRMZM2G058760] or LOC542713 [GRMZM2G058760] or LOC541626 [GRMZM2G059083].
- H2O + NAD+ + L-2-Aminoadipate 6-semialdehyde <-> 2 H+ + NADH + L-2-Aminoadipate in the cytosol. L-2-Aminoadipate-6-semialdehyde:NAD+ 6-oxidoreductase, encoded by (LOC100285945 [GRMZM2G132903] and LOC100285945 [GRMZM2G132903]) or LOC100283153 [GRMZM2G033491] or LOC100284299 [GRMZM2G094655].
- Glycine + 4-Trimethylammoniobutanal -> 3-Hydroxy-N6,N6,N6-trimethyl-L-lysine in the cytosol. 5,10-Methylenetetrahydrofolate:glycine hydroxymethyltransferase, encoded by GRMZM2G034143.
- Cadaverine <-> Piperideine in the cytosol. rxn02605, encoded by LOC100273486 [GRMZM2G344476].
- H2O + Protein N6,N6,N6-trimethyl-L-lysine -> Protein + N6,N6,N6-Trimethyl-L-lysine in the cytosol. rxn11598, encoded by LOC103654297 [GRMZM2G103281].
- S-Adenosyl-L-methionine + Protein N6,N6-dimethyl-L-lysine <-> S-Adenosyl-L-homocysteine + Protein N6,N6,N6-trimethyl-L-lysine in the mitochondrion. S-Adenosyl-L-methionine:cytochrome-c-L-lysine N6-methyltransferase, encoded by LOC100280714 [GRMZM2G022563].

Genes: LOC100272666, LOC103643901, LOC732800, LOC542558, LOC542713, LOC541626, LOC100191875, LOC100285808, LOC100192579, LOC100274057, LOC100285945, LOC100283153, LOC100284299, GRMZM2G034143, LOC100273486, LOC103654297, LOC100280714